AGORA2 Staphylococcus aureus subsp aureus CIGC345D: ROS detoxification
Organism: Staphylococcus aureus subsp aureus CIGC345D
3 reactions and 8 genes.

reaction | equation | compartment | EC | gene rule | PMID
SPODM: Superoxide Dismutase | 2 H+ + 2 superoxide → Hydrogen peroxide + O2 | cytosol | 1.15.1.1 | (DH57_RS08745 or DH57_RS13860) or (DH57_RS13860 or DH57_RS08745) | -
THIORDXi: hydrogen peroxide reductase (thioredoxin) | Hydrogen peroxide + Reduced thioredoxin → 2 H2O + Oxidized thioredoxin | cytosol | 1.11.1.7 | DH57_RS10205 or DH57_RS05735 or DH57_RS11855 or DH57_RS10595 or DH57_RS15855 | -
r0010: Hydrogen-Peroxide:Hydrogen-Peroxide Oxidoreductase Ec:1.11.1.6 | 2 Hydrogen peroxide → 2 H2O + O2 | cytosol | 1.11.1.6 | DH57_RS12805 | -

Genes: DH57_RS08745, DH57_RS13860, DH57_RS10205, DH57_RS05735, DH57_RS11855, DH57_RS10595, DH57_RS15855, DH57_RS12805